A KEGG organism pathway
Organism: Vibrio anguillarum 775 (Prokaryotes > Bacteria > other Gammaproteobacteria > Vibrio)
The steps and any description are KEGG's general ones. This genome's genes are matched to them by orthology.

Reaction sequence 1 (genes listed for only part of it)
Step 1: L-Aspartate => 4-Phospho-L-aspartate. ATP + L-Aspartate <=> ADP + 4-Phospho-L-aspartate (R00480, EC 2.7.2.4). Catalysed by aspartate kinase: VAA_00707, VAA_01747, VAA_00902; bifunctional aspartokinase / homoserine dehydrogenase 1: VAA_03684; bifunctional aspartokinase / homoserine dehydrogenase 2: VAA_02581.
Step 2: 4-Phospho-L-aspartate => L-Aspartate 4-semialdehyde. L-Aspartate 4-semialdehyde + Orthophosphate + NADP+ <=> 4-Phospho-L-aspartate + NADPH + H+ (R02291, EC 1.2.1.11). Catalysed by aspartate-semialdehyde dehydrogenase: VAA_03356, VAA_03430.
Step 3: L-Aspartate 4-semialdehyde <=> L-Homoserine. L-Homoserine + NAD+ <=> L-Aspartate 4-semialdehyde + NADH + H+ (R01773, EC 1.1.1.3). Catalysed by bifunctional aspartokinase / homoserine dehydrogenase 1: VAA_03684; bifunctional aspartokinase / homoserine dehydrogenase 2: VAA_02581. Alternatively: L-Homoserine + NADP+ <=> L-Aspartate 4-semialdehyde + NADPH + H+ (R01775, EC 1.1.1.3). Catalysed by bifunctional aspartokinase / homoserine dehydrogenase 1: VAA_03684; bifunctional aspartokinase / homoserine dehydrogenase 2: VAA_02581.
Step 4: L-Homoserine <=> O-Succinyl-L-homoserine. Succinyl-CoA + L-Homoserine <=> CoA + O-Succinyl-L-homoserine (R01777, EC 2.3.1.46). Catalysed by homoserine O-succinyltransferase/O-acetyltransferase: VAA_03066.
Step 5: O-Succinyl-L-homoserine => L-Cystathionine. O-Succinyl-L-homoserine + L-Cysteine <=> L-Cystathionine + Succinate (R03260, EC 2.5.1.48). Catalysed by cystathionine gamma-synthase: VAA_02582.
Step 6: From the product of step 3: L-Homoserine => O-Phospho-L-homoserine. ATP + L-Homoserine <=> ADP + O-Phospho-L-homoserine (R01771, EC 2.7.1.39). Catalysed by homoserine kinase: VAA_03683.
Step 7: O-Phospho-L-homoserine => L-Cystathionine. Reaction R13363. No gene is listed for this step.
Step 8: L-Cystathionine => L-Homocysteine. L-Cystathionine + H2O <=> L-Homocysteine + Ammonia + Pyruvate (R01286, EC 4.4.1.13). Catalysed by cysteine-S-conjugate beta-lyase: VAA_02128.
Step 9: L-Homocysteine => L-Methionine. 5-Methyltetrahydrofolate + L-Homocysteine <=> Tetrahydrofolate + L-Methionine (R00946, EC 2.1.1.13). Catalysed by 5-methyltetrahydrofolate--homocysteine methyltransferase: VAA_01748. Alternatively: 5-Methyltetrahydropteroyltri-L-glutamate + L-Homocysteine <=> Tetrahydropteroyltri-L-glutamate + L-Methionine (R04405, EC 2.1.1.14). Catalysed by 5-methyltetrahydropteroyltriglutamate--homocysteine methyltransferase: VAA_02261.

Reaction sequence 2
Step 1: L-Serine <=> O-Acetyl-L-serine. L-Serine + Acetyl-CoA <=> O-Acetyl-L-serine + CoA (R00586, EC 2.3.1.30). Catalysed by serine O-acetyltransferase: VAA_02614, VAA_01120, VAA_02515.
Step 2: O-Acetyl-L-serine + Hydrogen sulfide => L-Cysteine. O-Acetyl-L-serine + Hydrogen sulfide <=> L-Cysteine + Acetate (R00897, EC 2.5.1.47). Catalysed by cysteine synthase: VAA_03307, VAA_01082.

Reaction sequence 3 (genes listed for only part of it)
Step 1: L-Methionine => S-Adenosyl-L-methionine. Orthophosphate + Diphosphate + S-Adenosyl-L-methionine <=> ATP + L-Methionine + H2O (R00177, EC 2.5.1.6). Catalysed by S-adenosylmethionine synthetase: VAA_01648.
Step 2: S-Adenosyl-L-methionine => S-Adenosyl-L-homocysteine. Reaction R10404. No gene is listed for this step.
Step 3: S-Adenosyl-L-homocysteine => S-Ribosyl-L-homocysteine. S-Adenosyl-L-homocysteine + H2O <=> S-Ribosyl-L-homocysteine + Adenine (R00194, EC 3.2.2.9). Catalysed by adenosylhomocysteine nucleosidase: VAA_03697.
Step 4: S-Ribosyl-L-homocysteine => L-Homocysteine. S-Ribosyl-L-homocysteine <=> (S)-4,5-Dihydroxypentane-2,3-dione + L-Homocysteine (R01291, EC 4.4.1.21). Catalysed by S-ribosylhomocysteine lyase: VAA_00716.
Step 5: L-Homocysteine => L-Cystathionine. Reaction R10305. No gene is listed for this step.
Step 6: L-Cystathionine <=> L-Cysteine. Reaction R01001. No gene is listed for this step.

Further reactions
* 5'-Methylthioadenosine => 5-Methylthio-D-ribose. 5'-Methylthioadenosine + H2O <=> Adenine + 5-Methylthio-D-ribose (R01401, EC 3.2.2.9). Catalysed by adenosylhomocysteine nucleosidase: VAA_03697.
* 5'-Methylthioadenosine => S-Methyl-5-thio-D-ribose 1-phosphate. 5'-Methylthioadenosine + Orthophosphate <=> Adenine + S-Methyl-5-thio-D-ribose 1-phosphate (R01402, EC 2.4.2.28). Catalysed by purine-nucleoside/S-methyl-5'-thioadenosine phosphorylase / adenosine deaminase: VAA_00439.
* 4-Methylthio-2-oxobutanoic acid => L-Methionine. 4-Methylthio-2-oxobutanoic acid + L-Glutamate <=> L-Methionine + 2-Oxoglutarate (R07396, EC 2.6.1.57). Catalysed by aromatic-amino-acid transaminase: VAA_01409.
* S-Adenosyl-L-methionine => N-Acyl-L-homoserine lactone + 5'-Methylthioadenosine. Acyl-[acyl-carrier protein] + S-Adenosyl-L-methionine <=> Acyl-carrier protein + 5'-Methylthioadenosine + N-Acyl-L-homoserine lactone (R08940, EC 2.3.1.184). Catalysed by acyl homoserine lactone synthase: VAA_00956; acyl homoserine lactone synthase: VAA_01246.
* L-Homoserine => O-Acetyl-L-homoserine. Acetyl-CoA + L-Homoserine <=> CoA + O-Acetyl-L-homoserine (R01776, EC 2.3.1.31). Catalysed by homoserine O-succinyltransferase/O-acetyltransferase: VAA_03066.
* O-Acetyl-L-homoserine => L-Homocysteine. O-Acetyl-L-homoserine + Thiosulfate + Thioredoxin + H+ <=> L-Homocysteine + Sulfite + Thioredoxin disulfide + Acetate (R02026). Catalysed by cystathionine gamma-synthase: VAA_02582.
* O-Acetyl-L-homoserine => L-Cystathionine. O-Acetyl-L-homoserine + L-Cysteine <=> L-Cystathionine + Acetate (R03217, EC 2.5.1.48). Catalysed by cystathionine gamma-synthase: VAA_02582.
* O-Succinyl-L-homoserine => 2-Oxobutanoate. O-Succinyl-L-homoserine + H2O <=> 2-Oxobutanoate + Succinate + Ammonia (R00999, EC 2.5.1.48). Catalysed by cystathionine gamma-synthase: VAA_02582.
* 2-Oxobutanoate <=> (S)-2-Aminobutanoate. (S)-2-Aminobutanoate + 2-Oxoglutarate <=> 2-Oxobutanoate + L-Glutamate (R10991, EC 2.6.1.42). Catalysed by branched-chain amino acid aminotransferase: VAA_00867.
* (S)-2-Aminobutanoate => gamma-L-Glutamyl-L-2-aminobutyrate. ATP + L-Glutamate + (S)-2-Aminobutanoate <=> ADP + Orthophosphate + gamma-L-Glutamyl-L-2-aminobutyrate (R10993, EC 6.3.2.2). Catalysed by glutamate---cysteine ligase: VAA_00715.
* gamma-L-Glutamyl-L-2-aminobutyrate => Ophthalmate. ATP + gamma-L-Glutamyl-L-2-aminobutyrate + Glycine <=> ADP + Orthophosphate + Ophthalmate (R10994, EC 6.3.2.3). Catalysed by glutathione synthase: VAA_01652.
* O-Succinyl-L-homoserine => L-Homocysteine. O-Succinyl-L-homoserine + Hydrogen sulfide <=> L-Homocysteine + Succinate (R01288, EC 2.5.1.48). Catalysed by cystathionine gamma-synthase: VAA_02582.
* L-Cysteine <=> Pyruvate. L-Cysteine + H2O <=> Hydrogen sulfide + Pyruvate + Ammonia (R00782, EC 4.4.1.13). Catalysed by cysteine-S-conjugate beta-lyase: VAA_02128.
* 3-Sulfino-L-alanine => 3-Sulfinylpyruvate. 3-Sulfino-L-alanine + 2-Oxoglutarate <=> 3-Sulfinylpyruvate + L-Glutamate (R02619, EC 2.6.1.1). Catalysed by aspartate aminotransferase: VAA_01599.
* Mercaptopyruvate => Pyruvate. Mercaptopyruvate + Thioredoxin <=> Hydrogen sulfide + Pyruvate + Thioredoxin disulfide (R03105, EC 2.8.1.2). Catalysed by thiosulfate/3-mercaptopyruvate sulfurtransferase: VAA_01624.
* L-Cysteine <=> Mercaptopyruvate. L-Cysteine + 2-Oxoglutarate <=> Mercaptopyruvate + Glutamate (R00896, EC 2.6.1.1). Catalysed by aspartate aminotransferase: VAA_01599.
* L-Cysteate <=> 3-Sulfopyruvate. L-Cysteate + 2-Oxoglutarate <=> 3-Sulfopyruvate + L-Glutamate (R02433, EC 2.6.1.1). Catalysed by aspartate aminotransferase: VAA_01599.
* L-Cysteine <=> D-Cysteine (R00903, EC 5.1.1.10). Catalysed by amino-acid racemase: VAA_01439.
* L-Cystine => Thiocysteine. L-Cystine + H2O <=> Pyruvate + Ammonia + Thiocysteine (R02408, EC 4.4.1.13). Catalysed by cysteine-S-conjugate beta-lyase: VAA_02128.
* L-Serine => Dehydroalanine. L-Serine <=> Dehydroalanine + H2O (R00590, EC 4.3.1.17). Catalysed by L-serine dehydratase: VAA_01426, VAA_02309.
* O-Phospho-L-serine <=> 3-Phosphonooxypyruvate. O-Phospho-L-serine + 2-Oxoglutarate <=> 3-Phosphonooxypyruvate + L-Glutamate (R04173, EC 2.6.1.52). Catalysed by phosphoserine aminotransferase: VAA_02209.
* 3-Phosphonooxypyruvate <=> 3-Phospho-D-glycerate. 3-Phospho-D-glycerate + NAD+ <=> 3-Phosphonooxypyruvate + NADH + H+ (R01513, EC 1.1.1.95). Catalysed by D-3-phosphoglycerate dehydrogenase / 2-oxoglutarate reductase: VAA_03794.
* O-Phospho-L-serine => L-Cysteine. O-Phospho-L-serine + Hydrogen sulfide <=> L-Cysteine + Orthophosphate (R07274, EC 2.5.1.47). Catalysed by cysteine synthase: VAA_03307, VAA_01082.
* O-Acetyl-L-serine => S-Sulfo-L-cysteine. O-Acetyl-L-serine + Thiosulfate <=> S-Sulfo-L-cysteine + Acetate (R03132, EC 2.5.1.144). Catalysed by S-sulfo-L-cysteine synthase (O-acetyl-L-serine-dependent): VAA_00698.
* L-Methionine S-oxide => L-Methionine. L-Methionine + Thioredoxin disulfide + H2O <=> L-Methionine S-oxide + Thioredoxin (R02025, EC 1.8.4.14). Catalysed by L-methionine (R)-S-oxide reductase: VAA_01873.
* (2R)-3-Sulfolactate <=> 3-Sulfopyruvate. (2R)-3-Sulfolactate + NAD+ <=> 3-Sulfopyruvate + NADH + H+ (R07136, EC 1.1.1.37). Catalysed by malate dehydrogenase: VAA_01685.

This pathway is Cysteine and methionine metabolism - Vibrio anguillarum 775.
KEGG pathway van00270
Class: Metabolism > Amino acid metabolism

Modules complete in this genome
* Cysteine biosynthesis, serine => cysteine (M00021)
* Methionine biosynthesis, aspartate => homoserine => methionine (M00017)
